AGORA2 Streptococcus pneumoniae MNZ41: Fructose and mannose metabolism
Organism: Streptococcus pneumoniae MNZ41
5 reactions and 5 genes.

- D-Fructose 1-phosphate ⇌ Dihydroxyacetone phosphate + D-Glyceraldehyde in the cytosol. D-Fructose 1-Phosphate D-Glyceraldehyde-3-Phosphate-Lyase (EC 4.1.2.13), encoded by SP6UMMC_RS0104535. Rhea 30854; KEGG R02568; MetaNetX MNXR99460.
- ATP + D-Fructose → ADP + D-Fructose 6-phosphate + proton in the cytosol. Hexokinase (D-Fructose:ATP) (EC 2.7.1.1, 2.7.1.4), encoded by SP6UMMC_RS0102750. KEGG R00867; MetaNetX MNXR100614.
- D-Mannitol 1-phosphate + Nicotinamide adenine dinucleotide ⇌ D-Fructose 6-phosphate + proton + Nicotinamide adenine dinucleotide - reduced in the cytosol. mannitol-1-phosphate 5-dehydrogenase (EC 1.1.1.17), encoded by SP6UMMC_RS0108000. MetaNetX MNXR83262.
- D-Mannose 6-phosphate ⇌ D-Fructose 6-phosphate in the cytosol. Mannose-6-Phosphate Isomerase (EC 5.3.1.8), encoded by SP6UMMC_RS0101825. KEGG R01819; MetaNetX MNXR101382.
- Water + mannotriose (beta-1,4) ⇌ D-Galactose + Melibiose in the cytosol. Alpha-galactosidase (EC 3.2.1.22), encoded by SP6UMMC_RS0109950. MetaNetX MNXR79744.